Folate Metabolism in an organism or community that the file does not name
Subsystem of SRR9206076.asm1 (Gibbons-Lab/2021_microbiome_course_data), a genome-scale metabolic model of an organism or community that the file does not name. It holds 18 reactions and 19 genes.
The model file names no subsystems; reactions are grouped by the subsystem or pathway that their identifiers have in BiGG, VMH, KEGG or MetaCyc, so a group may be only a fragment of its pathway.

1. Alkaline phosphatase  Dihydroneopterin (AKP1), EC 3.1.3.1
   2-Amino-4-hydroxy-6-(erythro-1,2,3-trihydroxypropyl)dihydropteridine triphosphate + 3 H2O → Dihydroneopterin + 2 H+ + 3 Phosphate  (cytosol)
   Genes: k141_119_44

2. Folate reductase (FOLR2), EC 1.5.1.3
   Folate + NADPH + H+ → 7,8-Dihydrofolate + NADP+  (cytosol)
   Genes: k141_283_215

3. Formimidoyltransferase cyclodeaminase reversible (FTCD), EC 4.3.1.4
   5-Formiminotetrahydrofolate + 2 H+ → 5,10-Methenyltetrahydrofolate + Ammonium  (cytosol)
   Genes: k141_435_18

4. Methenyltetrahydrofolate cyclohydrolase (MTHFC), EC 1.5.1.15, 3.5.4.9
   H2O + 5,10-Methenyltetrahydrofolate ⇌ 10-Formyltetrahydrofolate + H+  (cytosol)
   Genes: k141_251_71 or k141_435_16 or k141_70_49

5. Formyltetrahydrofolate deformylase (FTHFD), EC 3.5.1.10
   10-Formyltetrahydrofolate + H2O → Formate + H+ + 5,6,7,8-Tetrahydrofolate  (cytosol)
   Genes: k141_125_131

6. Formate-tetrahydrofolate ligase (FTHFLi), EC 6.3.4.3
   ATP + Formate + 5,6,7,8-Tetrahydrofolate → 10-Formyltetrahydrofolate + ADP + Phosphate  (cytosol)
   Genes: k141_251_71 or k141_70_49

7. Glycine Cleavage System (GLYCL), EC 1.4.4.2, 1.8.1.4, 2.1.2.10
   Glycine + NAD+ + 5,6,7,8-Tetrahydrofolate → CO2 + 5,10-Methylenetetrahydrofolate + NADH + Ammonium  (cytosol)
   Genes: k141_105_4 or (k141_105_4 and k141_134_52 and k141_322_72 and k141_481_6)

8. Methylenetetrahydrofolate dehydrogenase (NADP) (MTHFD), EC 1.5.1.5
   5,10-Methylenetetrahydrofolate + NADP+ ⇌ 5,10-Methenyltetrahydrofolate + NADPH  (cytosol)
   Genes: k141_251_71 or k141_70_49

9. Methenyltetrahydrofolate cyclohydrolase (MTHFC_1), EC 1.5.1.15, 3.5.4.9
   H2O + 5,10-Methenyltetrahydrofolate → 10-Formyltetrahydrofolate + H+  (cytosol)
   Genes: k141_70_49

10. Tetrahydrofolate aminomethyltransferase (THFAT), EC 2.1.2.10
   H2O + 5,10-Methenyltetrahydrofolate → 5-Formyltetrahydrofolate + H+  (cytosol)
   Genes: k141_251_70

11. Aminomethyltransferase (FOMETRi), EC 2.1.2.10
   5-Formyltetrahydrofolate + H+ → H2O + 5,10-Methenyltetrahydrofolate  (cytosol)
   Genes: k141_481_6

12. 5 formethyltetrahydrofolate cyclo ligase (FTHFCL), EC 6.3.3.2
   5-Formyltetrahydrofolate + ATP → ADP + 5,10-Methenyltetrahydrofolate + Phosphate  (cytosol)
   Genes: k141_385_71

13. 5-Formyltetrahydrofolate (GLUFT), EC 2.1.2.5
   5-Formyltetrahydrofolate + L-Glutamate → N-Formyl-L-glutamate + 5,6,7,8-Tetrahydrofolate  (cytosol)
   Genes: k141_435_18

14. Methylenetetrahydrofolate dehydrogenase  NAD (MTHFD2i), EC 1.5.1.15
   5,10-Methylenetetrahydrofolate + NAD+ → 5,10-Methenyltetrahydrofolate + NADH  (cytosol)
   Genes: k141_114_67 or k141_70_49

15. 5,10-methylenetetrahydrofolate reductase (NADH) (MTHFR2), EC 1.5.1.20
   2 H+ + 5,10-Methylenetetrahydrofolate + NADH → 5-Methyltetrahydrofolate + NAD+  (cytosol)
   Genes: k141_353_4

16. 5 10 methylenetetrahydrofolatereductase  NADPH (MTHFR3), EC 1.5.1.20
   2 H+ + 5,10-Methylenetetrahydrofolate + NADPH → 5-Methyltetrahydrofolate + NADP+  (cytosol)
   Genes: k141_350_85 or k141_353_4

17. 2-amino-4-hydroxy-6-hydroxymethyldihydropteridine diphosphokinase (HPPK)
   2 Amino 4 hydroxy 6 hydroxymethyl 7 8 dihydropteridine + ATP → 2 Amino 4 hydroxy 6 hydroxymethyl 7 8 dihydropteridine diphosphate + AMP + H+  (cytosol)
   Genes: k141_127_53 or k141_166_97 or k141_85_55

18. Dihydropteroate synthase (FOLD3), EC 2.5.1.15
   2 Amino 4 hydroxy 6 hydroxymethyl 7 8 dihydropteridine diphosphate + 4-Aminobenzoate → Dihydropteroate + Diphosphate  (cytosol)
   Genes: k141_85_55